Glutamate metabolism in Vibrio fluvialis ATCC 33809
Subsystem of EMBL GEMs Vibrio fluvialis ATCC 33809, a genome-scale metabolic model of Vibrio fluvialis ATCC 33809. It holds 5 reactions and 9 genes.
The model file names no subsystems; reactions are grouped by the subsystem or pathway that their identifiers have in BiGG, VMH, KEGG or MetaCyc, so a group may be only a fragment of its pathway.

1. Glutaminase, EC 6.3.5.5
   L-Glutamine + H2O -> L-Glutamate + Ammonium  (periplasm)
   Genes: ansA [WP_020327881_1]

2. Glutamine synthetase, EC 6.3.1.2
   ATP + L-Glutamate + Ammonium -> ADP + L-Glutamine + H+ + Phosphate  (cytosol)
   Genes: AL536_RS37450 [WP_020327642_1] or glnA [WP_020329313_1]

3. Glutaminase, EC 6.3.5.5
   L-Glutamine + H2O -> L-Glutamate + Ammonium  (cytosol)
   Genes: glsB [WP_024374554_1] or pabB [WP_061056471_1]

4. Glutamate dehydrogenase  NAD, EC 1.4.1.4
   L-Glutamate + H2O + Nicotinamide adenine dinucleotide -> 2-Oxoglutarate + H+ + Nicotinamide adenine dinucleotide - reduced + Ammonium  (cytosol)
   Genes: AL536_RS36490 [WP_061056534_1]

5. Glutamate synthase (NADPH), EC 1.4.1.13
   2-Oxoglutarate + L-Glutamine + H+ + Nicotinamide adenine dinucleotide phosphate - reduced -> 2 L-Glutamate + Nicotinamide adenine dinucleotide phosphate  (cytosol)
   Genes: (AL536_RS40635 [WP_020330510_1] and gltB [WP_061056860_1]) or (AL536_RS40625 [WP_055452685_1] and gltB [WP_061056859_1])